One subsystem of Path2Models BMID000000140972, a genome-scale metabolic model of Cupriavidus necator (strain ATCC 43291 / DSM 13513 / N-1): 3 reactions and 4 genes.
The model assigns no subsystems; reactions are grouped by the KEGG pathway of their KEGG reaction, so a group may be only a fragment of its pathway. Arrows are two-way because the pipeline did not curate directions.

- 1-acylglycerone 3-phosphate + fatty alcohol ⇌ Long-chain acid anion + O-alkylglycerone phosphate in the intracellular. 1-Acyl-glycerone-3-phosphate:long-chain-alcohol O-3-phospho-2-oxopropanyltransferase (EC 2.5.1.26), encoded by CNE_RS23790 [CNE_2c11720]. KEGG R04311.
- H(+) + phosphoethanolamine + 1-O-(alk-1-enyl)-2-O-acylglycerol ⇌ 1-(alk-1-enyl)-2-acyl-sn-glycero-3-phosphoethanolamine + H2O in the intracellular. Plasmenylethanolamine ethanolamine phosphohydrolase (EC 3.1.4.3), encoded by CNE_RS20415 [CNE_2c04740] or CNE_RS23120 [CNE_2c10260] or CNE_RS23590 [CNE_2c11270]. KEGG R07381.
- H(+) + 1-(alk-1-enyl)-2-acyl-sn-glycero-3-phosphoethanolamine + CMP ⇌ 1-O-(alk-1-enyl)-2-O-acylglycerol + CDP-ethanolamine(1-) in the intracellular. R07384 (EC 2.7.8.1), encoded by CNE_RS20415 [CNE_2c04740] or CNE_RS23120 [CNE_2c10260] or CNE_RS23590 [CNE_2c11270]. KEGG R07384.

Subsystem: Ether lipid metabolism